Organism: Saccharomyces cerevisiae S288C
Source: YMDB

## Proteins
Probable 1-acyl-sn-glycerol-3-phosphate acyltransferase (SLC1, YDL052C, P33333); Glycerol-3-phosphate O-acyltransferase 1 (GPT1, YBL011W, P32784); Glycerol-3-phosphate O-acyltransferase 2 (GPT2, YKR067W, P36148); Lysophospholipid acyltransferase (ALE1, YOR175C, Q08548); CDP-diacylglycerol--glycerol-3-phosphate 3-phosphatidyltransferase (PGS1, YCL004W, P25578); Phosphatidate cytidylyltransferase (CDS1, YBR029C, P38221); Cardiolipin synthase (CRD1, YDL142C, Q07560); Lipase 5 (TGL5, YOR081C, Q12043); Lipase 4 (TGL4, YKR089C, P36165); Phosphatidylglycerophosphatase GEP4, mitochondrial (GEP4, YHR100C, P38812); Taz1p (N1NWI7); Cld1p (N1P9W4); Mitochondrial distribution and morphology protein 35 (MDM35, YKL053C-A, O60200); Mitochondrial distribution and morphology protein 10 (MDM10, YAL010C, P18409); Maintenance of mitochondrial morphology protein 1 (MMM1, YLL006W, P41800); Mitochondrial distribution and morphology protein 34 (MDM34, YGL219C, P53083); Phosphatidate cytidylyltransferase, mitochondrial (TAM41, YGR046W, P53230); Protein UPS1, mitochondrial (UPS1, YLR193C, Q05776); Lysophosphatidic acid:oleoyl-CoA acyltransferase 1 (LOA1, YPR139C, Q06508); Mitochondrial distribution and morphology protein 12 (MDM12, YOL009C, Q92328)

## Metabolites
Coenzyme A; Glycerol 3-phosphate; Pyrophosphate; LPA(16:0/0:0); Cytidine triphosphate; Palmityl-CoA; Dihydroxyacetone phosphate; Cytidine monophosphate; NADPH; NADP; hexadec-2-enoyl-CoA; palmitoyl-CoA; hydron; water; phosphate; PA(16:0/16:1(9Z)); CL(14:0/15:0/15:1(11Z)/22:0); 1-MLCL(0:0/16:0/16:0/16:0); 2-MLCL(16:0/16:0/16:0/0:0); CDP-DG(14:0/15:0); CDP-DG(15:1(11Z)/22:0); PA(14:0/15:0); PGP(14:0/15:0); PG(14:0/15:0); Glycerone phosphate

## Reactions of these enzymes among the pathway's metabolites
1. PA(14:0/15:0) + Hydrogen Ion + Cytidine triphosphate => Pyrophosphate + CDP-DG(14:0/15:0); enzyme: Phosphatidate cytidylyltransferase (CDS1), Phosphatidate cytidylyltransferase, mitochondrial (TAM41)
2. CDP-DG(14:0/15:0) + Glycerol 3-phosphate => PGP(14:0/15:0) + Hydrogen Ion + Cytidine monophosphate; enzyme: CDP-diacylglycerol--glycerol-3-phosphate 3-phosphatidyltransferase (PGS1)
3. PGP(14:0/15:0) + Water => Phosphate + PG(14:0/15:0); enzyme: Phosphatidylglycerophosphatase GEP4, mitochondrial (GEP4)
4. PG(14:0/15:0) + CDP-DG(15:1(11Z)/22:0) => Cytidine monophosphate + Hydrogen Ion + CL(14:0/15:0/15:1(11Z)/22:0); enzyme: Cardiolipin synthase (CRD1)
5. CL(14:0/15:0/15:1(11Z)/22:0) => 1-MLCL(0:0/16:0/16:0/16:0); enzyme: Cld1p (N1P9W4)
6. 2-MLCL(16:0/16:0/16:0/0:0) => CL(14:0/15:0/15:1(11Z)/22:0); enzyme: Taz1p (N1NWI7)

Pathway: Cardiolipin Biosynthesis CL(14:0/15:0/15:1(11Z)/22:0) (PW008703)